Cardiolipin Biosynthesis CL(i-13:0/a-15:0/i-18:0/i-22:0)[rac] (SMP0417778)

Organism: Mus musculus
Category: Metabolite Pathway / Metabolic

Summary:
Cardiolipin (CL) is an important component of the inner mitochondrial membrane where it constitutes about 20% of the total lipid composition. It is essential for the optimal function of numerous enzymes that are involved in mitochondrial energy metabolism (Wikipedia). Cardiolipin biosynthesis occurs mainly in the mitochondria, but there also exists an alternative synthesis route for CDP-diacylglycerol that takes place in the endoplasmic reticulum. This second route may supplement this pathway. All membrane-localized enzymes are coloured dark green in the image. First, dihydroxyacetone phosphate (or glycerone phosphate) from glycolysis is used by the cytosolic enzyme glycerol-3-phosphate dehydrogenase [NAD(+)] to synthesize sn-glycerol 3-phosphate. Second, the mitochondrial outer membrane enzyme glycerol-3-phosphate acyltransferase esterifies an acyl-group to the sn-1 position of sn-glycerol 3-phosphate to form 1-acyl-sn-glycerol 3-phosphate (lysophosphatidic acid or LPA). Third, the enzyme 1-acyl-sn-glycerol-3-phosphate acyltransferase converts LPA into phosphatidic acid (PA or 1,2-diacyl-sn-glycerol 3-phosphate) by esterifying an acyl-group to the sn-2 position of the glycerol backbone. PA is then transferred to the inner mitochondrial membrane to continue cardiolipin synthesis. Fourth, magnesium-dependent phosphatidate cytidylyltransferase catalyzes the conversion of PA into CDP-diacylglycerol. Fifth, CDP-diacylglycerol--glycerol-3-phosphate 3-phosphatidyltransferase synthesizes phosphatidylglycerophosphate (PGP). Sixth, phosphatidylglycerophosphatase and protein-tyrosine phosphatase dephosphorylates PGP to form phosphatidylglycerol (PG). Last, cardiolipin synthase catalyzes the synthesis of cardiolipin by transferring a phosphatidyl group from a second CDP-diacylglycerol to PG. It requires a divalent metal cation cofactor.

Reactions among these elements:
1. Dihydroxyacetone phosphate + NADH => Glycerol 3-phosphate + NAD; catalyst: Glycerol-3-phosphate dehydrogenase [NAD(+)], cytoplasmic (Gpd1)
2. Isotridecanoyl-CoA + Glycerol 3-phosphate => Coenzyme A + LysoPA(i-13:0/0:0); catalyst: Glycerol-3-phosphate acyltransferase
3. LysoPA(i-13:0/0:0) + Anteisopentadecanoyl-CoA => PA(i-13:0/a-15:0) + Coenzyme A; catalyst: 1-Acyl-sn-glycerol-3-phosphate acyltransferase epsilon
4. Cytidine triphosphate + PA(i-13:0/a-15:0) => Pyrophosphate + CDP-DG(i-13:0/a-15:0); catalyst: Phosphatidate cytidylyltransferase 2
5. CDP-DG(i-13:0/a-15:0) + Glycerol 3-phosphate => PGP(i-13:0/a-15:0) + Cytidine monophosphate; catalyst: CDP-diacylglycerol--glycerol-3-phosphate 3-phosphatidyltransferase, mitochondrial

Proteins:
Glycerol-3-phosphate dehydrogenase [NAD(+)], cytoplasmic (Gpd1, P13707); Glycerol-3-phosphate dehydrogenase [NAD(+)], cytoplasmic (Gpd1, Q5DTS5); 1-Acyl-sn-glycerol-3-phosphate acyltransferase epsilon (Agpat5, Q9D1E8); 1-acyl-sn-glycerol-3-phosphate acyltransferase epsilon (Agpat5, Q8CGN6); Phosphatidate cytidylyltransferase 2 (Cds2, Q99L43); Phosphatidate cytidylyltransferase 2 (Cds2, Q6NSU1); CDP-diacylglycerol--glycerol-3-phosphate 3-phosphatidyltransferase, mitochondrial (Pgs1, Q8BHF7); CDP-diacylglycerol--glycerol-3-phosphate 3-phosphatidyltransferase, mitochondrial (Pgs1, Q8R4R7); Phosphatidylglycerophosphatase and protein-tyrosine phosphatase 1 (Ptpmt1, Q66GT5); Phosphatidylglycerophosphatase and protein-tyrosine phosphatase 1 (Ptpmt1, Q9D622); Glycerol-3-phosphate acyltransferase; Cardiolipin synthase

Genes in the diagram:
Gpam, Crls1

Metabolites:
Anteisopentadecanoyl-CoA; CDP-DG(i-13:0/a-15:0); CDP-DG(i-18:0/i-22:0); Coenzyme A; Cytidine monophosphate; Cytidine triphosphate; Dihydroxyacetone phosphate; Glycerol 3-phosphate; Hydrogen Ion; Isotridecanoyl-CoA; LysoPA(i-13:0/0:0); NAD; NADH; PA(i-13:0/a-15:0); PG(16:0/16:0); PGP(i-13:0/a-15:0); Phosphate; Pyrophosphate; Water

References:
PMID 3027100, PMID 3755721, PMID 3015943, PMID 1721057, PMID 16682971, PMID 16141072